One subsystem of Genome-scale model of Yarrowia lipolytica W29 (yhong075-sketch/iyali26_gem), a genome-scale metabolic model of Yarrowia lipolytica: 9 reactions and 10 genes.

1. 2-aminoadipate transaminase, EC 2.6.1.39, 2.6.1.57
   2-oxoadipic acid + L-glutamate + 2 H+_p+1 <=> 2-oxoglutarate + L-2-aminoadipate  (cytoplasm)
   Genes: COBRAProtein18 or YALI1_E24922g or YALI1_E34072g

2. saccharopine dehydrogenase (NAD, L-lysine forming), EC 1.5.1.7
   H2O + NAD + L-saccharopine + H+_p+1 <=> 2-oxoglutarate + NADH + L-lysine  (cytoplasm)
   Genes: COBRAProtein615

3. L-aminoadipate-semialdehyde dehydrogenase (NADPH), EC 1.2.1.31
   H+_p+1 + NADPH + L-2-aminoadipate <=> H2O + NADP(+)_C21H28N7O17P3 + L-allysine  (cytoplasm)
   Genes: COBRAProtein463 and COBRAProtein464

4. saccharopine dehydrogenase (NADP, L-glutamate forming), EC 1.5.1.10
   H+_p+1 + NADPH + L-glutamate + L-allysine <=> H2O + NADP(+)_C21H28N7O17P3 + L-saccharopine  (cytoplasm)
   Genes: YALI1_D29481g

5. homocitrate synthase, EC 2.3.3.14
   acetyl-CoA + 2-oxoglutarate + H2O => CoA + homocitrate  (nucleus)
   Genes: COBRAProtein421

6. homocitrate synthase, EC 2.3.3.14
   H2O + acetyl-CoA + 2-oxoglutarate => CoA + homocitrate  (mitochondria)
   Genes: COBRAProtein421

7. 2-methylcitrate dehydratase, EC 4.2.1.114, 4.2.1.36
   homocitrate <=> H2O + but-1-ene-1,2,4-tricarboxylic acid + 3 H+_p+1  (mitochondria)
   Genes: COBRAProtein33

8. homoacontinate hydratase, EC 4.2.1.36
   H2O + but-1-ene-1,2,4-tricarboxylic acid + 3 H+_p+1 <=> homoisocitrate  (mitochondria)
   Genes: COBRAProtein33

9. homoisocitrate dehydrogenase, EC 1.1.1.87
   NAD + homoisocitrate => 2 H+_p+1 + NADH + CO2 + 2-oxoadipic acid  (mitochondria)
   Genes: YALI1_D13238g

Genes: COBRAProtein18, YALI1_E24922g, YALI1_E34072g, COBRAProtein33, COBRAProtein421, YALI1_D13238g, COBRAProtein615, YALI1_D29481g, COBRAProtein463, COBRAProtein464

Subsystem: Lysine biosynthesis